One subsystem of modelKMX_Humantransferin (edkerk/pcSecYeastSpecies), a genome-scale metabolic model of an organism or community that the file does not name: 21470 reactions and 269 genes (part 57 of 97).
The model file names no subsystems; reactions are grouped by the subsystem or pathway that their identifiers have in BiGG, VMH, KEGG or MetaCyc, so a group may be only a fragment of its pathway.

11204. KLMA_50284 Signal peptidase
   H2O [cytoplasm] + KLMA 50284 translocate 3 [cytoplasm] -> KLMA_50284 [endoplasmic reticulum] + KLMA_50284_sp [endoplasmic reticulum]

11205. KLMA_50284_ERNG_NG_OSTC_complex ER N-glycosylation
   Glucose(3)Mannose(9)GlucoseNAc(2)-PP-dolichol [endoplasmic reticulum] + KLMA_50284 [endoplasmic reticulum] -> dolichyl phosphate[endoplasmic reticulum] + KLMA_50284_G3M9 [endoplasmic reticulum]

11206. KLMA_50284_export sp to cytosol
   KLMA_50284_sp [endoplasmic reticulum] -> KLMA 50284 sp [cytoplasm]

11207. KLMA 50284 M9 ERADM sec Sbh1p Sss1p Ssh1p Cdc48p Ubx2p Ufd1p Npl4p complex
   8 Ubiquitin for Transfer [cytoplasm] + KLMA_50284_M9_misf_G5 [endoplasmic reticulum] -> 8 Ubiquitin [cytoplasm] + KLMA 50284 M9 misf G6 [cytoplasm]

11208. KLMA 50284 M9 ERAD sec Dsk2p Rad23p Png1p Uba1p complex
   KLMA 50284 M9 misf G6 [cytoplasm] -> 2 N-acetyl-alpha-D-glucosamine 1-phosphate [cytoplasm] + 7 D-mannose [endoplasmic reticulum] + KLMA 50284 misfolding [cytoplasm]

11209. KLMA 50284 M8 GNG G4 mature GLER COPI formation Arf1p Gea1p Gea2p Rer1p Erd2p Cop1p Sec26p Sec27p Sec21p Ret2p Sec28p Ret3p
   2 H2O [cytoplasm] + 2 GTP [cytoplasm] + KLMA 50284 M8 GNG G4 mature[Golgi] [Golgi] -> 2 H+ [cytoplasm] + 2 phosphate [cytoplasm] + 2 GDP [cytoplasm] + KLMA 50284 M8 GNG G4 mature COPI G1 [cytoplasm]

11210. KLMA 50284 M8 GNG G4 mature GLER COPI uncoating and fission Rer1p Ret2p Cop1p Sec27p Sec21p Bet1p
   KLMA 50284 M8 GNG G4 mature COPI G1 [cytoplasm] -> KLMA_50284_mature [endoplasmic reticulum]

11211. KLMA_50290 Signal peptidase
   H2O [cytoplasm] + KLMA 50290 translocate 3 [cytoplasm] -> KLMA_50290 [endoplasmic reticulum] + KLMA_50290_sp [endoplasmic reticulum]

11212. KLMA_50290_ERNG_NG_OSTC_complex ER N-glycosylation
   8 Glucose(3)Mannose(9)GlucoseNAc(2)-PP-dolichol [endoplasmic reticulum] + KLMA_50290 [endoplasmic reticulum] -> 8 dolichyl phosphate[endoplasmic reticulum] + KLMA_50290_G3M9 [endoplasmic reticulum]

11213. KLMA_50290_export sp to cytosol
   KLMA_50290_sp [endoplasmic reticulum] -> KLMA 50290 sp [cytoplasm]

11214. KLMA_50290_M9_Survaliancecplx formation of misfoled protein_Yos9p_Hrd1p_Hrd3p
   8 Ubiquitin for Transfer [cytoplasm] + KLMA_50290_M9_misf_G5 [endoplasmic reticulum] -> 8 Ubiquitin [cytoplasm] + KLMA 50290 M9 misf G6 [cytoplasm]

11215. KLMA 50290 M9 ERAD sec Dsk2p Rad23p Png1p Uba1p complex
   KLMA 50290 M9 misf G6 [cytoplasm] -> 16 N-acetyl-alpha-D-glucosamine 1-phosphate [cytoplasm] + 56 D-mannose [endoplasmic reticulum] + KLMA 50290 misfolding [cytoplasm]

11216. KLMA 50290 M8 GNG G4 mature LDSV Arf1p Sec3p Sec5p Sec6p Sec8p Sec10p Sec15p Exo70p Exo84p Sec4p Chc1p Clc1p
   H2O [cytoplasm] + GTP [cytoplasm] + KLMA 50290 M8 GNG G4 mature[Golgi] [Golgi] -> H+ [cytoplasm] + phosphate [cytoplasm] + GDP [cytoplasm] + KLMA_50290_folding [cell envelope]

11217. r_1222_5_complex_formation
   KLMA_50290_folding [cell envelope] -> r 1222 5 complex [cytoplasm]

11218. r_1232_5_complex_formation
   KLMA_50290_folding [cell envelope] -> r 1232 5 complex [cytoplasm]

11219. r_1234_5_complex_formation
   KLMA_50290_folding [cell envelope] -> r 1234 5 complex [cytoplasm]

11220. r_1236_5_complex_formation
   KLMA_50290_folding [cell envelope] -> r 1236 5 complex [cytoplasm]

11221. r_1240_5_complex_formation
   KLMA_50290_folding [cell envelope] -> r 1240 5 complex [cytoplasm]

11222. r_1248_10_complex_formation
   KLMA_50290_folding [cell envelope] -> r 1248 10 complex [cytoplasm]

11223. r_1260_10_complex_formation
   KLMA_50290_folding [cell envelope] -> r 1260 10 complex [cytoplasm]

11224. r_1276_5_complex_formation
   KLMA_50290_folding [cell envelope] -> r 1276 5 complex [cytoplasm]

11225. r_1277_5_complex_formation
   KLMA_50290_folding [cell envelope] -> r 1277 5 complex [cytoplasm]

11226. r_1278_5_complex_formation
   KLMA_50290_folding [cell envelope] -> r 1278 5 complex [cytoplasm]

11227. r_1288_5_complex_formation
   KLMA_50290_folding [cell envelope] -> r 1288 5 complex [cytoplasm]

11228. r_1307_5_complex_formation
   KLMA_50290_folding [cell envelope] -> r 1307 5 complex [cytoplasm]

11229. r_1308_5_complex_formation
   KLMA_50290_folding [cell envelope] -> r 1308 5 complex [cytoplasm]

11230. Importing KLMA_50295 into n
   KLMA 50295 peptide [cytoplasm] -> KLMA 50295 peptide [nucleus]

11231. export KLMA_50295 subunit from n
   KLMA 50295 subunit [nucleus] -> KLMA 50295 subunit [cytoplasm]

11232. Importing KLMA_50297 into m
   KLMA 50297 peptide [cytoplasm] -> KLMA 50297 peptide [mitochondrion]

11233. export KLMA_50297 subunit from m
   KLMA 50297 subunit [mitochondrion] -> KLMA 50297 subunit [cytoplasm]

11234. Importing KLMA_50301 into m
   KLMA 50301 peptide [cytoplasm] -> KLMA 50301 peptide [mitochondrion]

11235. export KLMA_50301 subunit from m
   KLMA 50301 subunit [mitochondrion] -> KLMA 50301 subunit [cytoplasm]

11236. KLMA_50327 Signal peptidase
   H2O [cytoplasm] + KLMA 50327 translocate 3 [cytoplasm] -> KLMA_50327 [endoplasmic reticulum] + KLMA_50327_sp [endoplasmic reticulum]

11237. KLMA_50327_OG_EROG_Pmt2p_Pmt5p_Pmt1p_Pmt6p_Pmt4p_Pmt3p_complex ER O-glycosylation
   dolichyl D-mannosyl phosphate [endoplasmic reticulum] + KLMA_50327 [endoplasmic reticulum] -> dolichyl phosphate[endoplasmic reticulum] + KLMA_50327_OG_M1 [endoplasmic reticulum]

11238. KLMA_50327_OG_M1_ERNG_NG_OSTC_complex ER N-glycosylation
   5 Glucose(3)Mannose(9)GlucoseNAc(2)-PP-dolichol [endoplasmic reticulum] + KLMA_50327_OG_M1 [endoplasmic reticulum] -> 5 dolichyl phosphate[endoplasmic reticulum] + KLMA_50327_OG_M1_G3M9 [endoplasmic reticulum]

11239. KLMA_50327_export sp to cytosol
   KLMA_50327_sp [endoplasmic reticulum] -> KLMA 50327 sp [cytoplasm]

11240. KLMA_50327_OG_M1_M9_Survaliancecplx formation of misfoled protein_Yos9p_Hrd1p_Hrd3p
   8 Ubiquitin for Transfer [cytoplasm] + KLMA_50327_OG_M1_M9_misf_G5 [endoplasmic reticulum] -> 8 Ubiquitin [cytoplasm] + KLMA 50327 OG M1 M9 misf G6 [cytoplasm]

11241. KLMA 50327 OG M1 M9 ERAD sec Dsk2p Rad23p Png1p Uba1p complex
   KLMA 50327 OG M1 M9 misf G6 [cytoplasm] -> 10 N-acetyl-alpha-D-glucosamine 1-phosphate [cytoplasm] + 36 D-mannose [endoplasmic reticulum] + KLMA 50327 misfolding [cytoplasm]

11242. KLMA 50327 OG M1 M8 GNG G4 GOG G2 mature LDSV Arf1p Sec3p Sec5p Sec6p Sec8p Sec10p Sec15p Exo70p Exo84p Sec4p Chc1p Clc1p
   H2O [cytoplasm] + GTP [cytoplasm] + KLMA 50327 OG M1 M8 GNG G4 GOG G2 mature[Golgi] [Golgi] -> H+ [cytoplasm] + phosphate [cytoplasm] + GDP [cytoplasm] + KLMA_50327_folding [cell envelope]

11243. r_1415_12_fwd_complex_formation
   KLMA_50327_folding [cell envelope] -> r 1415 12 fwd complex [cytoplasm]

11244. r_1415_12_rvs_complex_formation
   KLMA_50327_folding [cell envelope] -> r 1415 12 rvs complex [cytoplasm]

11245. r_1435_12_fwd_complex_formation
   KLMA_50327_folding [cell envelope] -> r 1435 12 fwd complex [cytoplasm]

11246. r_1435_12_rvs_complex_formation
   KLMA_50327_folding [cell envelope] -> r 1435 12 rvs complex [cytoplasm]

11247. r_1436_12_fwd_complex_formation
   KLMA_50327_folding [cell envelope] -> r 1436 12 fwd complex [cytoplasm]

11248. r_1436_12_rvs_complex_formation
   KLMA_50327_folding [cell envelope] -> r 1436 12 rvs complex [cytoplasm]

11249. r_1441_12_fwd_complex_formation
   KLMA_50327_folding [cell envelope] -> r 1441 12 fwd complex [cytoplasm]

11250. r_1441_12_rvs_complex_formation
   KLMA_50327_folding [cell envelope] -> r 1441 12 rvs complex [cytoplasm]

11251. r_1459_12_fwd_complex_formation
   KLMA_50327_folding [cell envelope] -> r 1459 12 fwd complex [cytoplasm]

11252. r_1459_12_rvs_complex_formation
   KLMA_50327_folding [cell envelope] -> r 1459 12 rvs complex [cytoplasm]

11253. r_1471_12_fwd_complex_formation
   KLMA_50327_folding [cell envelope] -> r 1471 12 fwd complex [cytoplasm]

11254. r_1471_12_rvs_complex_formation
   KLMA_50327_folding [cell envelope] -> r 1471 12 rvs complex [cytoplasm]

11255. r_1472_12_fwd_complex_formation
   KLMA_50327_folding [cell envelope] -> r 1472 12 fwd complex [cytoplasm]

11256. r_1472_12_rvs_complex_formation
   KLMA_50327_folding [cell envelope] -> r 1472 12 rvs complex [cytoplasm]

11257. r_1479_12_fwd_complex_formation
   KLMA_50327_folding [cell envelope] -> r 1479 12 fwd complex [cytoplasm]

11258. r_1479_12_rvs_complex_formation
   KLMA_50327_folding [cell envelope] -> r 1479 12 rvs complex [cytoplasm]

11259. r_1489_12_complex_formation
   KLMA_50327_folding [cell envelope] -> r 1489 12 complex [cytoplasm]

11260. r_1490_14_fwd_complex_formation
   KLMA_50327_folding [cell envelope] -> r 1490 14 fwd complex [cytoplasm]

11261. r_1490_14_rvs_complex_formation
   KLMA_50327_folding [cell envelope] -> r 1490 14 rvs complex [cytoplasm]

11262. r_1492_7_fwd_complex_formation
   KLMA_50327_folding [cell envelope] -> r 1492 7 fwd complex [cytoplasm]

11263. r_1492_7_rvs_complex_formation
   KLMA_50327_folding [cell envelope] -> r 1492 7 rvs complex [cytoplasm]

11264. r_1493_12_fwd_complex_formation
   KLMA_50327_folding [cell envelope] -> r 1493 12 fwd complex [cytoplasm]

11265. r_1493_12_rvs_complex_formation
   KLMA_50327_folding [cell envelope] -> r 1493 12 rvs complex [cytoplasm]

11266. r_1494_12_fwd_complex_formation
   KLMA_50327_folding [cell envelope] -> r 1494 12 fwd complex [cytoplasm]

11267. r_1494_12_rvs_complex_formation
   KLMA_50327_folding [cell envelope] -> r 1494 12 rvs complex [cytoplasm]

11268. KLMA_50332_Post_translation_PSTA_sec_BIP_NEFS_complex
   15 ATP [cytoplasm] + 15 H2O [cytoplasm] + KLMA 50332 translocate 3 [cytoplasm] -> 15 H+ [cytoplasm] + 15 ADP [cytoplasm] + 15 phosphate [cytoplasm] + KLMA_50332 [endoplasmic reticulum]

11269. KLMA_50332_Survaliancecplx formation of misfoled protein_Yos9p_Hrd1p_Hrd3p
   8 Ubiquitin for Transfer [cytoplasm] + KLMA_50332_misf_G5 [endoplasmic reticulum] -> 8 Ubiquitin [cytoplasm] + KLMA 50332 misf G6 [cytoplasm]

11270. KLMA 50332 mature LDSV Arf1p Sec3p Sec5p Sec6p Sec8p Sec10p Sec15p Exo70p Exo84p Sec4p Chc1p Clc1p
   H2O [cytoplasm] + GTP [cytoplasm] + KLMA 50332 mature[Golgi] [Golgi] -> H+ [cytoplasm] + phosphate [cytoplasm] + GDP [cytoplasm] + KLMA_50332_folding [cell envelope]

11271. r_1310_8_fwd_complex_formation
   KLMA_50332_folding [cell envelope] -> r 1310 8 fwd complex [cytoplasm]

11272. r_1310_8_rvs_complex_formation
   KLMA_50332_folding [cell envelope] -> r 1310 8 rvs complex [cytoplasm]

11273. r_1360_8_fwd_complex_formation
   KLMA_50332_folding [cell envelope] -> r 1360 8 fwd complex [cytoplasm]

11274. r_1360_8_rvs_complex_formation
   KLMA_50332_folding [cell envelope] -> r 1360 8 rvs complex [cytoplasm]

11275. r_1478_20_fwd_complex_formation
   KLMA_50332_folding [cell envelope] -> r 1478 20 fwd complex [cytoplasm]

11276. r_1478_20_rvs_complex_formation
   KLMA_50332_folding [cell envelope] -> r 1478 20 rvs complex [cytoplasm]

11277. Importing KLMA_50333 into m
   KLMA 50333 peptide [cytoplasm] -> KLMA 50333 peptide [mitochondrion]

11278. export KLMA_50333 subunit from m
   KLMA 50333 subunit [mitochondrion] -> KLMA 50333 subunit [cytoplasm]

11279. KLMA_50360_Post_translation_PSTA_sec_BIP_NEFS_complex
   14 ATP [cytoplasm] + 14 H2O [cytoplasm] + KLMA 50360 translocate 3 [cytoplasm] -> 14 H+ [cytoplasm] + 14 ADP [cytoplasm] + 14 phosphate [cytoplasm] + KLMA_50360 [endoplasmic reticulum]

11280. KLMA_50360_Survaliancecplx formation of misfoled protein_Yos9p_Hrd1p_Hrd3p
   8 Ubiquitin for Transfer [cytoplasm] + KLMA_50360_misf_G5 [endoplasmic reticulum] -> 8 Ubiquitin [cytoplasm] + KLMA 50360 misf G6 [cytoplasm]

11281. KLMA 50360 mature LDSV Arf1p Sec3p Sec5p Sec6p Sec8p Sec10p Sec15p Exo70p Exo84p Sec4p Chc1p Clc1p
   H2O [cytoplasm] + GTP [cytoplasm] + KLMA 50360 mature[Golgi] [Golgi] -> H+ [cytoplasm] + phosphate [cytoplasm] + GDP [cytoplasm] + KLMA_50360_folding [cell envelope]

11282. r_1321_8_fwd_complex_formation
   KLMA_50360_folding [cell envelope] -> r 1321 8 fwd complex [cytoplasm]

11283. r_1321_8_rvs_complex_formation
   KLMA_50360_folding [cell envelope] -> r 1321 8 rvs complex [cytoplasm]

11284. r_1323_8_fwd_complex_formation
   KLMA_50360_folding [cell envelope] -> r 1323 8 fwd complex [cytoplasm]

11285. r_1323_8_rvs_complex_formation
   KLMA_50360_folding [cell envelope] -> r 1323 8 rvs complex [cytoplasm]

11286. r_1324_8_fwd_complex_formation
   KLMA_50360_folding [cell envelope] -> r 1324 8 fwd complex [cytoplasm]

11287. r_1324_8_rvs_complex_formation
   KLMA_50360_folding [cell envelope] -> r 1324 8 rvs complex [cytoplasm]

11288. r_1326_7_fwd_complex_formation
   KLMA_50360_folding [cell envelope] -> r 1326 7 fwd complex [cytoplasm]

11289. r_1326_7_rvs_complex_formation
   KLMA_50360_folding [cell envelope] -> r 1326 7 rvs complex [cytoplasm]

11290. r_1331_8_fwd_complex_formation
   KLMA_50360_folding [cell envelope] -> r 1331 8 fwd complex [cytoplasm]

11291. r_1331_8_rvs_complex_formation
   KLMA_50360_folding [cell envelope] -> r 1331 8 rvs complex [cytoplasm]

11292. r_1334_8_fwd_complex_formation
   KLMA_50360_folding [cell envelope] -> r 1334 8 fwd complex [cytoplasm]

11293. r_1334_8_rvs_complex_formation
   KLMA_50360_folding [cell envelope] -> r 1334 8 rvs complex [cytoplasm]

11294. r_1335_8_fwd_complex_formation
   KLMA_50360_folding [cell envelope] -> r 1335 8 fwd complex [cytoplasm]

11295. r_1335_8_rvs_complex_formation
   KLMA_50360_folding [cell envelope] -> r 1335 8 rvs complex [cytoplasm]

11296. r_1336_8_fwd_complex_formation
   KLMA_50360_folding [cell envelope] -> r 1336 8 fwd complex [cytoplasm]

11297. r_1336_8_rvs_complex_formation
   KLMA_50360_folding [cell envelope] -> r 1336 8 rvs complex [cytoplasm]

11298. r_1337_8_fwd_complex_formation
   KLMA_50360_folding [cell envelope] -> r 1337 8 fwd complex [cytoplasm]

11299. r_1337_8_rvs_complex_formation
   KLMA_50360_folding [cell envelope] -> r 1337 8 rvs complex [cytoplasm]

11300. r_1338_8_fwd_complex_formation
   KLMA_50360_folding [cell envelope] -> r 1338 8 fwd complex [cytoplasm]

11301. r_1338_8_rvs_complex_formation
   KLMA_50360_folding [cell envelope] -> r 1338 8 rvs complex [cytoplasm]

11302. r_1339_8_fwd_complex_formation
   KLMA_50360_folding [cell envelope] -> r 1339 8 fwd complex [cytoplasm]

11303. r_1339_8_rvs_complex_formation
   KLMA_50360_folding [cell envelope] -> r 1339 8 rvs complex [cytoplasm]

11304. r_1343_8_fwd_complex_formation
   KLMA_50360_folding [cell envelope] -> r 1343 8 fwd complex [cytoplasm]

11305. r_1343_8_rvs_complex_formation
   KLMA_50360_folding [cell envelope] -> r 1343 8 rvs complex [cytoplasm]

11306. r_1344_8_fwd_complex_formation
   KLMA_50360_folding [cell envelope] -> r 1344 8 fwd complex [cytoplasm]

11307. r_1344_8_rvs_complex_formation
   KLMA_50360_folding [cell envelope] -> r 1344 8 rvs complex [cytoplasm]

11308. r_1350_8_fwd_complex_formation
   KLMA_50360_folding [cell envelope] -> r 1350 8 fwd complex [cytoplasm]

11309. r_1350_8_rvs_complex_formation
   KLMA_50360_folding [cell envelope] -> r 1350 8 rvs complex [cytoplasm]

11310. r_1355_8_fwd_complex_formation
   KLMA_50360_folding [cell envelope] -> r 1355 8 fwd complex [cytoplasm]

11311. r_1355_8_rvs_complex_formation
   KLMA_50360_folding [cell envelope] -> r 1355 8 rvs complex [cytoplasm]

11312. r_1380_8_fwd_complex_formation
   KLMA_50360_folding [cell envelope] -> r 1380 8 fwd complex [cytoplasm]

11313. r_1380_8_rvs_complex_formation
   KLMA_50360_folding [cell envelope] -> r 1380 8 rvs complex [cytoplasm]

11314. r_1381_8_fwd_complex_formation
   KLMA_50360_folding [cell envelope] -> r 1381 8 fwd complex [cytoplasm]

11315. r_1381_8_rvs_complex_formation
   KLMA_50360_folding [cell envelope] -> r 1381 8 rvs complex [cytoplasm]

11316. r_1382_9_fwd_complex_formation
   KLMA_50360_folding [cell envelope] -> r 1382 9 fwd complex [cytoplasm]

11317. r_1382_9_rvs_complex_formation
   KLMA_50360_folding [cell envelope] -> r 1382 9 rvs complex [cytoplasm]

11318. r_1383_3_fwd_complex_formation
   KLMA_50360_folding [cell envelope] -> r 1383 3 fwd complex [cytoplasm]

11319. r_1383_3_rvs_complex_formation
   KLMA_50360_folding [cell envelope] -> r 1383 3 rvs complex [cytoplasm]

11320. r_1390_8_fwd_complex_formation
   KLMA_50360_folding [cell envelope] -> r 1390 8 fwd complex [cytoplasm]

11321. r_1390_8_rvs_complex_formation
   KLMA_50360_folding [cell envelope] -> r 1390 8 rvs complex [cytoplasm]

11322. r_1392_8_fwd_complex_formation
   KLMA_50360_folding [cell envelope] -> r 1392 8 fwd complex [cytoplasm]

11323. r_1392_8_rvs_complex_formation
   KLMA_50360_folding [cell envelope] -> r 1392 8 rvs complex [cytoplasm]

11324. r_1395_7_fwd_complex_formation
   KLMA_50360_folding [cell envelope] -> r 1395 7 fwd complex [cytoplasm]

11325. r_1395_7_rvs_complex_formation
   KLMA_50360_folding [cell envelope] -> r 1395 7 rvs complex [cytoplasm]

11326. r_1398_8_fwd_complex_formation
   KLMA_50360_folding [cell envelope] -> r 1398 8 fwd complex [cytoplasm]

11327. r_1398_8_rvs_complex_formation
   KLMA_50360_folding [cell envelope] -> r 1398 8 rvs complex [cytoplasm]

11328. r_1426_7_fwd_complex_formation
   KLMA_50360_folding [cell envelope] -> r 1426 7 fwd complex [cytoplasm]

11329. r_1426_7_rvs_complex_formation
   KLMA_50360_folding [cell envelope] -> r 1426 7 rvs complex [cytoplasm]

11330. r_1434_7_fwd_complex_formation
   KLMA_50360_folding [cell envelope] -> r 1434 7 fwd complex [cytoplasm]

11331. r_1434_7_rvs_complex_formation
   KLMA_50360_folding [cell envelope] -> r 1434 7 rvs complex [cytoplasm]

11332. KLMA_50361_Post_translation_PSTA_sec_BIP_NEFS_complex
   14 ATP [cytoplasm] + 14 H2O [cytoplasm] + KLMA 50361 translocate 3 [cytoplasm] -> 14 H+ [cytoplasm] + 14 ADP [cytoplasm] + 14 phosphate [cytoplasm] + KLMA_50361 [endoplasmic reticulum]

11333. KLMA_50361_Survaliancecplx formation of misfoled protein_Yos9p_Hrd1p_Hrd3p
   8 Ubiquitin for Transfer [cytoplasm] + KLMA_50361_misf_G5 [endoplasmic reticulum] -> 8 Ubiquitin [cytoplasm] + KLMA 50361 misf G6 [cytoplasm]

11334. KLMA 50361 mature LDSV Arf1p Sec3p Sec5p Sec6p Sec8p Sec10p Sec15p Exo70p Exo84p Sec4p Chc1p Clc1p
   H2O [cytoplasm] + GTP [cytoplasm] + KLMA 50361 mature[Golgi] [Golgi] -> H+ [cytoplasm] + phosphate [cytoplasm] + GDP [cytoplasm] + KLMA_50361_folding [cell envelope]

11335. r_1321_9_fwd_complex_formation
   KLMA_50361_folding [cell envelope] -> r 1321 9 fwd complex [cytoplasm]

11336. r_1321_9_rvs_complex_formation
   KLMA_50361_folding [cell envelope] -> r 1321 9 rvs complex [cytoplasm]

11337. r_1323_9_fwd_complex_formation
   KLMA_50361_folding [cell envelope] -> r 1323 9 fwd complex [cytoplasm]

11338. r_1323_9_rvs_complex_formation
   KLMA_50361_folding [cell envelope] -> r 1323 9 rvs complex [cytoplasm]

11339. r_1324_9_fwd_complex_formation
   KLMA_50361_folding [cell envelope] -> r 1324 9 fwd complex [cytoplasm]

11340. r_1324_9_rvs_complex_formation
   KLMA_50361_folding [cell envelope] -> r 1324 9 rvs complex [cytoplasm]

11341. r_1326_8_fwd_complex_formation
   KLMA_50361_folding [cell envelope] -> r 1326 8 fwd complex [cytoplasm]

11342. r_1326_8_rvs_complex_formation
   KLMA_50361_folding [cell envelope] -> r 1326 8 rvs complex [cytoplasm]

11343. r_1331_9_fwd_complex_formation
   KLMA_50361_folding [cell envelope] -> r 1331 9 fwd complex [cytoplasm]

11344. r_1331_9_rvs_complex_formation
   KLMA_50361_folding [cell envelope] -> r 1331 9 rvs complex [cytoplasm]

11345. r_1334_9_fwd_complex_formation
   KLMA_50361_folding [cell envelope] -> r 1334 9 fwd complex [cytoplasm]

11346. r_1334_9_rvs_complex_formation
   KLMA_50361_folding [cell envelope] -> r 1334 9 rvs complex [cytoplasm]

11347. r_1335_9_fwd_complex_formation
   KLMA_50361_folding [cell envelope] -> r 1335 9 fwd complex [cytoplasm]

11348. r_1335_9_rvs_complex_formation
   KLMA_50361_folding [cell envelope] -> r 1335 9 rvs complex [cytoplasm]

11349. r_1336_9_fwd_complex_formation
   KLMA_50361_folding [cell envelope] -> r 1336 9 fwd complex [cytoplasm]

11350. r_1336_9_rvs_complex_formation
   KLMA_50361_folding [cell envelope] -> r 1336 9 rvs complex [cytoplasm]

11351. r_1337_9_fwd_complex_formation
   KLMA_50361_folding [cell envelope] -> r 1337 9 fwd complex [cytoplasm]

11352. r_1337_9_rvs_complex_formation
   KLMA_50361_folding [cell envelope] -> r 1337 9 rvs complex [cytoplasm]

11353. r_1338_9_fwd_complex_formation
   KLMA_50361_folding [cell envelope] -> r 1338 9 fwd complex [cytoplasm]

11354. r_1338_9_rvs_complex_formation
   KLMA_50361_folding [cell envelope] -> r 1338 9 rvs complex [cytoplasm]

11355. r_1339_9_fwd_complex_formation
   KLMA_50361_folding [cell envelope] -> r 1339 9 fwd complex [cytoplasm]

11356. r_1339_9_rvs_complex_formation
   KLMA_50361_folding [cell envelope] -> r 1339 9 rvs complex [cytoplasm]

11357. r_1343_9_fwd_complex_formation
   KLMA_50361_folding [cell envelope] -> r 1343 9 fwd complex [cytoplasm]

11358. r_1343_9_rvs_complex_formation
   KLMA_50361_folding [cell envelope] -> r 1343 9 rvs complex [cytoplasm]

11359. r_1344_9_fwd_complex_formation
   KLMA_50361_folding [cell envelope] -> r 1344 9 fwd complex [cytoplasm]

11360. r_1344_9_rvs_complex_formation
   KLMA_50361_folding [cell envelope] -> r 1344 9 rvs complex [cytoplasm]

11361. r_1350_9_fwd_complex_formation
   KLMA_50361_folding [cell envelope] -> r 1350 9 fwd complex [cytoplasm]

11362. r_1350_9_rvs_complex_formation
   KLMA_50361_folding [cell envelope] -> r 1350 9 rvs complex [cytoplasm]

11363. r_1355_9_fwd_complex_formation
   KLMA_50361_folding [cell envelope] -> r 1355 9 fwd complex [cytoplasm]

11364. r_1355_9_rvs_complex_formation
   KLMA_50361_folding [cell envelope] -> r 1355 9 rvs complex [cytoplasm]

11365. r_1380_9_fwd_complex_formation
   KLMA_50361_folding [cell envelope] -> r 1380 9 fwd complex [cytoplasm]

11366. r_1380_9_rvs_complex_formation
   KLMA_50361_folding [cell envelope] -> r 1380 9 rvs complex [cytoplasm]

11367. r_1381_9_fwd_complex_formation
   KLMA_50361_folding [cell envelope] -> r 1381 9 fwd complex [cytoplasm]

11368. r_1381_9_rvs_complex_formation
   KLMA_50361_folding [cell envelope] -> r 1381 9 rvs complex [cytoplasm]

11369. r_1382_10_fwd_complex_formation
   KLMA_50361_folding [cell envelope] -> r 1382 10 fwd complex [cytoplasm]

11370. r_1382_10_rvs_complex_formation
   KLMA_50361_folding [cell envelope] -> r 1382 10 rvs complex [cytoplasm]

11371. r_1383_4_fwd_complex_formation
   KLMA_50361_folding [cell envelope] -> r 1383 4 fwd complex [cytoplasm]

11372. r_1383_4_rvs_complex_formation
   KLMA_50361_folding [cell envelope] -> r 1383 4 rvs complex [cytoplasm]

11373. r_1390_9_fwd_complex_formation
   KLMA_50361_folding [cell envelope] -> r 1390 9 fwd complex [cytoplasm]

11374. r_1390_9_rvs_complex_formation
   KLMA_50361_folding [cell envelope] -> r 1390 9 rvs complex [cytoplasm]

11375. r_1392_9_fwd_complex_formation
   KLMA_50361_folding [cell envelope] -> r 1392 9 fwd complex [cytoplasm]

11376. r_1392_9_rvs_complex_formation
   KLMA_50361_folding [cell envelope] -> r 1392 9 rvs complex [cytoplasm]

11377. r_1395_8_fwd_complex_formation
   KLMA_50361_folding [cell envelope] -> r 1395 8 fwd complex [cytoplasm]

11378. r_1395_8_rvs_complex_formation
   KLMA_50361_folding [cell envelope] -> r 1395 8 rvs complex [cytoplasm]

11379. r_1398_9_fwd_complex_formation
   KLMA_50361_folding [cell envelope] -> r 1398 9 fwd complex [cytoplasm]

11380. r_1398_9_rvs_complex_formation
   KLMA_50361_folding [cell envelope] -> r 1398 9 rvs complex [cytoplasm]

11381. r_1426_8_fwd_complex_formation
   KLMA_50361_folding [cell envelope] -> r 1426 8 fwd complex [cytoplasm]

11382. r_1426_8_rvs_complex_formation
   KLMA_50361_folding [cell envelope] -> r 1426 8 rvs complex [cytoplasm]

11383. r_1434_8_fwd_complex_formation
   KLMA_50361_folding [cell envelope] -> r 1434 8 fwd complex [cytoplasm]

11384. r_1434_8_rvs_complex_formation
   KLMA_50361_folding [cell envelope] -> r 1434 8 rvs complex [cytoplasm]

11385. KLMA_50362 Signal peptidase
   H2O [cytoplasm] + KLMA 50362 translocate 3 [cytoplasm] -> KLMA_50362 [endoplasmic reticulum] + KLMA_50362_sp [endoplasmic reticulum]

11386. KLMA_50362_export sp to cytosol
   KLMA_50362_sp [endoplasmic reticulum] -> KLMA 50362 sp [cytoplasm]

11387. KLMA_50362_Survaliancecplx formation of misfoled protein_Yos9p_Hrd1p_Hrd3p
   8 Ubiquitin for Transfer [cytoplasm] + KLMA_50362_misf_G5 [endoplasmic reticulum] -> 8 Ubiquitin [cytoplasm] + KLMA 50362 misf G6 [cytoplasm]

11388. KLMA 50362 mature LDSV Arf1p Sec3p Sec5p Sec6p Sec8p Sec10p Sec15p Exo70p Exo84p Sec4p Chc1p Clc1p
   H2O [cytoplasm] + GTP [cytoplasm] + KLMA 50362 mature[Golgi] [Golgi] -> H+ [cytoplasm] + phosphate [cytoplasm] + GDP [cytoplasm] + KLMA_50362_folding [cell envelope]

11389. r_1321_10_fwd_complex_formation
   KLMA_50362_folding [cell envelope] -> r 1321 10 fwd complex [cytoplasm]

11390. r_1321_10_rvs_complex_formation
   KLMA_50362_folding [cell envelope] -> r 1321 10 rvs complex [cytoplasm]

11391. r_1323_10_fwd_complex_formation
   KLMA_50362_folding [cell envelope] -> r 1323 10 fwd complex [cytoplasm]

11392. r_1323_10_rvs_complex_formation
   KLMA_50362_folding [cell envelope] -> r 1323 10 rvs complex [cytoplasm]

11393. r_1324_10_fwd_complex_formation
   KLMA_50362_folding [cell envelope] -> r 1324 10 fwd complex [cytoplasm]

11394. r_1324_10_rvs_complex_formation
   KLMA_50362_folding [cell envelope] -> r 1324 10 rvs complex [cytoplasm]

11395. r_1326_9_fwd_complex_formation
   KLMA_50362_folding [cell envelope] -> r 1326 9 fwd complex [cytoplasm]

11396. r_1326_9_rvs_complex_formation
   KLMA_50362_folding [cell envelope] -> r 1326 9 rvs complex [cytoplasm]

11397. r_1331_10_fwd_complex_formation
   KLMA_50362_folding [cell envelope] -> r 1331 10 fwd complex [cytoplasm]

11398. r_1331_10_rvs_complex_formation
   KLMA_50362_folding [cell envelope] -> r 1331 10 rvs complex [cytoplasm]

11399. r_1334_10_fwd_complex_formation
   KLMA_50362_folding [cell envelope] -> r 1334 10 fwd complex [cytoplasm]

11400. r_1334_10_rvs_complex_formation
   KLMA_50362_folding [cell envelope] -> r 1334 10 rvs complex [cytoplasm]

11401. r_1335_10_fwd_complex_formation
   KLMA_50362_folding [cell envelope] -> r 1335 10 fwd complex [cytoplasm]

11402. r_1335_10_rvs_complex_formation
   KLMA_50362_folding [cell envelope] -> r 1335 10 rvs complex [cytoplasm]

11403. r_1336_10_fwd_complex_formation
   KLMA_50362_folding [cell envelope] -> r 1336 10 fwd complex [cytoplasm]

11404. r_1336_10_rvs_complex_formation
   KLMA_50362_folding [cell envelope] -> r 1336 10 rvs complex [cytoplasm]

11405. r_1337_10_fwd_complex_formation
   KLMA_50362_folding [cell envelope] -> r 1337 10 fwd complex [cytoplasm]

11406. r_1337_10_rvs_complex_formation
   KLMA_50362_folding [cell envelope] -> r 1337 10 rvs complex [cytoplasm]

11407. r_1338_10_fwd_complex_formation
   KLMA_50362_folding [cell envelope] -> r 1338 10 fwd complex [cytoplasm]

11408. r_1338_10_rvs_complex_formation
   KLMA_50362_folding [cell envelope] -> r 1338 10 rvs complex [cytoplasm]

11409. r_1339_10_fwd_complex_formation
   KLMA_50362_folding [cell envelope] -> r 1339 10 fwd complex [cytoplasm]

11410. r_1339_10_rvs_complex_formation
   KLMA_50362_folding [cell envelope] -> r 1339 10 rvs complex [cytoplasm]

11411. r_1343_10_fwd_complex_formation
   KLMA_50362_folding [cell envelope] -> r 1343 10 fwd complex [cytoplasm]

11412. r_1343_10_rvs_complex_formation
   KLMA_50362_folding [cell envelope] -> r 1343 10 rvs complex [cytoplasm]

11413. r_1344_10_fwd_complex_formation
   KLMA_50362_folding [cell envelope] -> r 1344 10 fwd complex [cytoplasm]

11414. r_1344_10_rvs_complex_formation
   KLMA_50362_folding [cell envelope] -> r 1344 10 rvs complex [cytoplasm]

11415. r_1350_10_fwd_complex_formation
   KLMA_50362_folding [cell envelope] -> r 1350 10 fwd complex [cytoplasm]

11416. r_1350_10_rvs_complex_formation
   KLMA_50362_folding [cell envelope] -> r 1350 10 rvs complex [cytoplasm]

11417. r_1355_10_fwd_complex_formation
   KLMA_50362_folding [cell envelope] -> r 1355 10 fwd complex [cytoplasm]

11418. r_1355_10_rvs_complex_formation
   KLMA_50362_folding [cell envelope] -> r 1355 10 rvs complex [cytoplasm]

11419. r_1380_10_fwd_complex_formation
   KLMA_50362_folding [cell envelope] -> r 1380 10 fwd complex [cytoplasm]

11420. r_1380_10_rvs_complex_formation
   KLMA_50362_folding [cell envelope] -> r 1380 10 rvs complex [cytoplasm]

11421. r_1381_10_fwd_complex_formation
   KLMA_50362_folding [cell envelope] -> r 1381 10 fwd complex [cytoplasm]

11422. r_1381_10_rvs_complex_formation
   KLMA_50362_folding [cell envelope] -> r 1381 10 rvs complex [cytoplasm]

11423. r_1382_11_fwd_complex_formation
   KLMA_50362_folding [cell envelope] -> r 1382 11 fwd complex [cytoplasm]

11424. r_1382_11_rvs_complex_formation
   KLMA_50362_folding [cell envelope] -> r 1382 11 rvs complex [cytoplasm]

11425. r_1383_5_fwd_complex_formation
   KLMA_50362_folding [cell envelope] -> r 1383 5 fwd complex [cytoplasm]

11426. r_1383_5_rvs_complex_formation
   KLMA_50362_folding [cell envelope] -> r 1383 5 rvs complex [cytoplasm]

11427. r_1390_10_fwd_complex_formation
   KLMA_50362_folding [cell envelope] -> r 1390 10 fwd complex [cytoplasm]

11428. r_1390_10_rvs_complex_formation
   KLMA_50362_folding [cell envelope] -> r 1390 10 rvs complex [cytoplasm]

11429. r_1392_10_fwd_complex_formation
   KLMA_50362_folding [cell envelope] -> r 1392 10 fwd complex [cytoplasm]

11430. r_1392_10_rvs_complex_formation
   KLMA_50362_folding [cell envelope] -> r 1392 10 rvs complex [cytoplasm]

11431. r_1395_9_fwd_complex_formation
   KLMA_50362_folding [cell envelope] -> r 1395 9 fwd complex [cytoplasm]

11432. r_1395_9_rvs_complex_formation
   KLMA_50362_folding [cell envelope] -> r 1395 9 rvs complex [cytoplasm]

11433. r_1398_10_fwd_complex_formation
   KLMA_50362_folding [cell envelope] -> r 1398 10 fwd complex [cytoplasm]

11434. r_1398_10_rvs_complex_formation
   KLMA_50362_folding [cell envelope] -> r 1398 10 rvs complex [cytoplasm]

11435. r_1426_9_fwd_complex_formation
   KLMA_50362_folding [cell envelope] -> r 1426 9 fwd complex [cytoplasm]

11436. r_1426_9_rvs_complex_formation
   KLMA_50362_folding [cell envelope] -> r 1426 9 rvs complex [cytoplasm]

11437. r_1434_9_fwd_complex_formation
   KLMA_50362_folding [cell envelope] -> r 1434 9 fwd complex [cytoplasm]

11438. r_1434_9_rvs_complex_formation
   KLMA_50362_folding [cell envelope] -> r 1434 9 rvs complex [cytoplasm]

11439. KLMA_50363_Post_translation_PSTA_sec_BIP_NEFS_complex
   14 ATP [cytoplasm] + 14 H2O [cytoplasm] + KLMA 50363 translocate 3 [cytoplasm] -> 14 H+ [cytoplasm] + 14 ADP [cytoplasm] + 14 phosphate [cytoplasm] + KLMA_50363 [endoplasmic reticulum]

11440. KLMA_50363_Survaliancecplx formation of misfoled protein_Yos9p_Hrd1p_Hrd3p
   8 Ubiquitin for Transfer [cytoplasm] + KLMA_50363_misf_G5 [endoplasmic reticulum] -> 8 Ubiquitin [cytoplasm] + KLMA 50363 misf G6 [cytoplasm]

11441. KLMA 50363 mature LDSV Arf1p Sec3p Sec5p Sec6p Sec8p Sec10p Sec15p Exo70p Exo84p Sec4p Chc1p Clc1p
   H2O [cytoplasm] + GTP [cytoplasm] + KLMA 50363 mature[Golgi] [Golgi] -> H+ [cytoplasm] + phosphate [cytoplasm] + GDP [cytoplasm] + KLMA_50363_folding [cell envelope]

11442. r_1321_19_fwd_complex_formation
   KLMA_50363_folding [cell envelope] -> r 1321 19 fwd complex [cytoplasm]

11443. r_1321_19_rvs_complex_formation
   KLMA_50363_folding [cell envelope] -> r 1321 19 rvs complex [cytoplasm]

11444. r_1323_19_fwd_complex_formation
   KLMA_50363_folding [cell envelope] -> r 1323 19 fwd complex [cytoplasm]

11445. r_1323_19_rvs_complex_formation
   KLMA_50363_folding [cell envelope] -> r 1323 19 rvs complex [cytoplasm]

11446. r_1324_19_fwd_complex_formation
   KLMA_50363_folding [cell envelope] -> r 1324 19 fwd complex [cytoplasm]

11447. r_1324_19_rvs_complex_formation
   KLMA_50363_folding [cell envelope] -> r 1324 19 rvs complex [cytoplasm]

11448. r_1326_12_fwd_complex_formation
   KLMA_50363_folding [cell envelope] -> r 1326 12 fwd complex [cytoplasm]

11449. r_1326_12_rvs_complex_formation
   KLMA_50363_folding [cell envelope] -> r 1326 12 rvs complex [cytoplasm]

11450. r_1331_19_fwd_complex_formation
   KLMA_50363_folding [cell envelope] -> r 1331 19 fwd complex [cytoplasm]

11451. r_1331_19_rvs_complex_formation
   KLMA_50363_folding [cell envelope] -> r 1331 19 rvs complex [cytoplasm]

11452. r_1334_19_fwd_complex_formation
   KLMA_50363_folding [cell envelope] -> r 1334 19 fwd complex [cytoplasm]

11453. r_1334_19_rvs_complex_formation
   KLMA_50363_folding [cell envelope] -> r 1334 19 rvs complex [cytoplasm]

11454. r_1335_19_fwd_complex_formation
   KLMA_50363_folding [cell envelope] -> r 1335 19 fwd complex [cytoplasm]

11455. r_1335_19_rvs_complex_formation
   KLMA_50363_folding [cell envelope] -> r 1335 19 rvs complex [cytoplasm]

11456. r_1336_19_fwd_complex_formation
   KLMA_50363_folding [cell envelope] -> r 1336 19 fwd complex [cytoplasm]

11457. r_1336_19_rvs_complex_formation
   KLMA_50363_folding [cell envelope] -> r 1336 19 rvs complex [cytoplasm]

11458. r_1337_19_fwd_complex_formation
   KLMA_50363_folding [cell envelope] -> r 1337 19 fwd complex [cytoplasm]

11459. r_1337_19_rvs_complex_formation
   KLMA_50363_folding [cell envelope] -> r 1337 19 rvs complex [cytoplasm]

11460. r_1338_19_fwd_complex_formation
   KLMA_50363_folding [cell envelope] -> r 1338 19 fwd complex [cytoplasm]

11461. r_1338_19_rvs_complex_formation
   KLMA_50363_folding [cell envelope] -> r 1338 19 rvs complex [cytoplasm]

11462. r_1339_19_fwd_complex_formation
   KLMA_50363_folding [cell envelope] -> r 1339 19 fwd complex [cytoplasm]

11463. r_1339_19_rvs_complex_formation
   KLMA_50363_folding [cell envelope] -> r 1339 19 rvs complex [cytoplasm]

11464. r_1343_19_fwd_complex_formation
   KLMA_50363_folding [cell envelope] -> r 1343 19 fwd complex [cytoplasm]

11465. r_1343_19_rvs_complex_formation
   KLMA_50363_folding [cell envelope] -> r 1343 19 rvs complex [cytoplasm]

11466. r_1344_19_fwd_complex_formation
   KLMA_50363_folding [cell envelope] -> r 1344 19 fwd complex [cytoplasm]

11467. r_1344_19_rvs_complex_formation
   KLMA_50363_folding [cell envelope] -> r 1344 19 rvs complex [cytoplasm]

11468. r_1350_19_fwd_complex_formation
   KLMA_50363_folding [cell envelope] -> r 1350 19 fwd complex [cytoplasm]

11469. r_1350_19_rvs_complex_formation
   KLMA_50363_folding [cell envelope] -> r 1350 19 rvs complex [cytoplasm]

11470. r_1355_19_fwd_complex_formation
   KLMA_50363_folding [cell envelope] -> r 1355 19 fwd complex [cytoplasm]

11471. r_1355_19_rvs_complex_formation
   KLMA_50363_folding [cell envelope] -> r 1355 19 rvs complex [cytoplasm]

11472. r_1380_17_fwd_complex_formation
   KLMA_50363_folding [cell envelope] -> r 1380 17 fwd complex [cytoplasm]

11473. r_1380_17_rvs_complex_formation
   KLMA_50363_folding [cell envelope] -> r 1380 17 rvs complex [cytoplasm]

11474. r_1381_17_fwd_complex_formation
   KLMA_50363_folding [cell envelope] -> r 1381 17 fwd complex [cytoplasm]

11475. r_1381_17_rvs_complex_formation
   KLMA_50363_folding [cell envelope] -> r 1381 17 rvs complex [cytoplasm]

11476. r_1382_20_fwd_complex_formation
   KLMA_50363_folding [cell envelope] -> r 1382 20 fwd complex [cytoplasm]

11477. r_1382_20_rvs_complex_formation
   KLMA_50363_folding [cell envelope] -> r 1382 20 rvs complex [cytoplasm]

11478. r_1383_8_fwd_complex_formation
   KLMA_50363_folding [cell envelope] -> r 1383 8 fwd complex [cytoplasm]

11479. r_1383_8_rvs_complex_formation
   KLMA_50363_folding [cell envelope] -> r 1383 8 rvs complex [cytoplasm]

11480. r_1390_19_fwd_complex_formation
   KLMA_50363_folding [cell envelope] -> r 1390 19 fwd complex [cytoplasm]

11481. r_1390_19_rvs_complex_formation
   KLMA_50363_folding [cell envelope] -> r 1390 19 rvs complex [cytoplasm]

11482. r_1392_13_fwd_complex_formation
   KLMA_50363_folding [cell envelope] -> r 1392 13 fwd complex [cytoplasm]

11483. r_1392_13_rvs_complex_formation
   KLMA_50363_folding [cell envelope] -> r 1392 13 rvs complex [cytoplasm]

11484. r_1395_12_fwd_complex_formation
   KLMA_50363_folding [cell envelope] -> r 1395 12 fwd complex [cytoplasm]

11485. r_1395_12_rvs_complex_formation
   KLMA_50363_folding [cell envelope] -> r 1395 12 rvs complex [cytoplasm]

11486. r_1398_19_fwd_complex_formation
   KLMA_50363_folding [cell envelope] -> r 1398 19 fwd complex [cytoplasm]

11487. r_1398_19_rvs_complex_formation
   KLMA_50363_folding [cell envelope] -> r 1398 19 rvs complex [cytoplasm]

11488. r_1426_12_fwd_complex_formation
   KLMA_50363_folding [cell envelope] -> r 1426 12 fwd complex [cytoplasm]

11489. r_1426_12_rvs_complex_formation
   KLMA_50363_folding [cell envelope] -> r 1426 12 rvs complex [cytoplasm]

11490. r_1434_12_fwd_complex_formation
   KLMA_50363_folding [cell envelope] -> r 1434 12 fwd complex [cytoplasm]

11491. r_1434_12_rvs_complex_formation
   KLMA_50363_folding [cell envelope] -> r 1434 12 rvs complex [cytoplasm]

11492. KLMA_50364_Post_translation_PSTA_sec_BIP_NEFS_complex
   14 ATP [cytoplasm] + 14 H2O [cytoplasm] + KLMA 50364 translocate 3 [cytoplasm] -> 14 H+ [cytoplasm] + 14 ADP [cytoplasm] + 14 phosphate [cytoplasm] + KLMA_50364 [endoplasmic reticulum]

11493. KLMA_50364_Survaliancecplx formation of misfoled protein_Yos9p_Hrd1p_Hrd3p
   8 Ubiquitin for Transfer [cytoplasm] + KLMA_50364_misf_G5 [endoplasmic reticulum] -> 8 Ubiquitin [cytoplasm] + KLMA 50364 misf G6 [cytoplasm]

11494. KLMA 50364 mature LDSV Arf1p Sec3p Sec5p Sec6p Sec8p Sec10p Sec15p Exo70p Exo84p Sec4p Chc1p Clc1p
   H2O [cytoplasm] + GTP [cytoplasm] + KLMA 50364 mature[Golgi] [Golgi] -> H+ [cytoplasm] + phosphate [cytoplasm] + GDP [cytoplasm] + KLMA_50364_folding [cell envelope]

11495. r_1321_20_fwd_complex_formation
   KLMA_50364_folding [cell envelope] -> r 1321 20 fwd complex [cytoplasm]

11496. r_1321_20_rvs_complex_formation
   KLMA_50364_folding [cell envelope] -> r 1321 20 rvs complex [cytoplasm]

11497. r_1323_20_fwd_complex_formation
   KLMA_50364_folding [cell envelope] -> r 1323 20 fwd complex [cytoplasm]

11498. r_1323_20_rvs_complex_formation
   KLMA_50364_folding [cell envelope] -> r 1323 20 rvs complex [cytoplasm]

Subsystem: Transport